One subsystem of 230 (emmaatlls/git_repository_emma), a genome-scale metabolic model of an organism or community that the file does not name: 17 reactions and 24 genes.
The model file names no subsystems; reactions are grouped by the subsystem or pathway that their identifiers have in BiGG, VMH, KEGG or MetaCyc, so a group may be only a fragment of its pathway.

1. 3-sulfino-alanine transaminase (irreversible), EC 2.6.1.1
   3-Sulfino-L-alanine + 2-Oxoglutarate + H+ <=> 3-Sulfinopyruvate + L-Glutamate  (cytosol)

2. Alanyl aminopeptidase (cys-gly), EC 3.4.11.1, 3.4.11.2, 3.4.11.23, 3.4.13.-, 3.4.13.18
   Cys Gly + H2O => L-Cysteine + Glycine  (cytosol)
   Genes: OLAFBI_00162 or OLAFBI_01013 or OLAFBI_02755 or OLAFBI_03851 or OLAFBI_04564 or (OLAFBI_03838 and OLAFBI_04532)

3. Cysteine Desulfhydrase, EC 4.4.1.1, 4.4.1.28, 4.4.1.8
   L-Cysteine + H2O => Hydrogen sulfide + Ammonium + Pyruvate  (cytosol)
   Genes: OLAFBI_02772 or OLAFBI_03541

4. Cysteine synthase, EC 2.5.1.47, 2.5.1.65
   O-Acetyl-L-serine + Hydrogen sulfide => Acetate + L-Cysteine + H+  (cytosol)
   Genes: OLAFBI_03533 or OLAFBI_04671

5. Cysteine desulfurase
   L-Cysteine <=> L-Alanine + Sulfur  (cytosol)
   Genes: OLAFBI_01013

6. Cysteine transaminase, EC 2.6.1.1, 2.6.1.3
   2-Oxoglutarate + L-Cysteine => L-Glutamate + Mercaptopyruvate  (cytosol)
   Genes: OLAFBI_03821

7. ASPA2
   3-Sulfino-L-alanine + 2-Oxoglutarate + H+ => 3-Sulfinopyruvate + L-Glutamate  (cytosol)
   Genes: OLAFBI_03821

8. D-cysteine desulfhydrase, EC 4.4.1.15
   D-Cysteine + H2O => Hydrogen sulfide + Ammonium + Pyruvate  (cytosol)
   Genes: OLAFBI_04044

9. Sulfate adenyltransferase, EC 2.7.7.4
   ATP + GTP + H2O + Sulfate => Adenosine 5'-phosphosulfate + GDP + Phosphate + Diphosphate  (cytosol)
   Genes: OLAFBI_03549

10. Adenylyl-sulfate kinase, EC 2.7.1.25
   Adenosine 5'-phosphosulfate + ATP => ADP + H+ + 3'-Phosphoadenylyl sulfate  (cytosol)
   Genes: OLAFBI_02013 or OLAFBI_03549

11. Phosphoadenylyl-sulfate reductase (thioredoxin), EC 1.8.4.8
   3'-Phosphoadenylyl sulfate + Reduced thioredoxin => 2 H+ + Adenosine 3',5'-bisphosphate + Sulfite + Oxidized thioredoxin  (cytosol)
   Genes: OLAFBI_00207 or OLAFBI_03281 or OLAFBI_03384 or OLAFBI_03683

12. 3',5'-bisphosphate nucleotidase, EC 3.1.3.7, 3.1.3.97
   H2O + Adenosine 3',5'-bisphosphate => AMP + Phosphate  (cytosol)
   Genes: OLAFBI_03480

13. Sulfite reductase (NADPH2), EC 1.8.1.2
   5 H+ + 3 NADPH + Sulfite => 3 H2O + Hydrogen sulfide + 3 NADP+  (cytosol)
   Genes: OLAFBI_03550 or (OLAFBI_03283 and OLAFBI_03550)

14. Serine O-acetyltransferase, EC 2.3.1.30
   Acetyl-CoA + L-Serine <=> O-Acetyl-L-serine + CoA  (cytosol)
   Genes: OLAFBI_04672 or OLAFBI_04686

15. Cysteine synthase  Thiosulfate, EC 2.5.1.47, 2.5.1.49, 4.2.99.8
   O-Acetyl-L-serine + Reduced thioredoxin + Thiosulfate => Acetate + L-Cysteine + H+ + Sulfite + Oxidized thioredoxin  (cytosol)
   Genes: OLAFBI_04671

16. O-acetyl-L-serine sulfhydrylase, EC 2.5.1.47
   O-Acetyl-L-serine + Thiosulfate => Acetate + S-Sulfo-L-cysteine  (cytosol)
   Genes: OLAFBI_04671

17. S-sulfo-L-cysteine sulfite lyase
   2 Reduced glutathione + S-Sulfo-L-cysteine => L-Cysteine + Oxidized glutathione + H+ + Sulfite  (cytosol)

Genes: OLAFBI_02013, OLAFBI_03549, OLAFBI_04671, OLAFBI_00162, OLAFBI_01013, OLAFBI_02755, OLAFBI_03851, OLAFBI_04564, OLAFBI_03838, OLAFBI_04532, OLAFBI_03821, OLAFBI_03480, OLAFBI_04044, OLAFBI_02772, OLAFBI_03541, OLAFBI_03533, OLAFBI_00207, OLAFBI_03281, OLAFBI_03384, OLAFBI_03683, OLAFBI_04672, OLAFBI_04686, OLAFBI_03550, OLAFBI_03283

Subsystem: Cysteine Metabolism